Glyoxylate and dicarboxylate metabolism in Owenweeksia hongkongensis (strain DSM 17368 / JCM 12287 / NRRL B-23963)
Subsystem of Path2Models BMID000000140844, a genome-scale metabolic model of Owenweeksia hongkongensis (strain DSM 17368 / JCM 12287 / NRRL B-23963). It holds 17 reactions and 28 genes.
The model assigns no subsystems; reactions are grouped by the KEGG pathway of their KEGG reaction, so a group may be only a fragment of its pathway. Arrows are two-way because the pipeline did not curate directions.

- H2O + cis-aconitate(3-) <=> isocitrate(3-) in the intracellular. isocitrate hydro-lyase (cis-aconitate-forming) (EC 4.2.1.3), encoded by Oweho_1301 or Oweho_1302.
- H2O + cis-aconitate(3-) <=> citrate in the intracellular. citrate hydro-lyase (cis-aconitate-forming) (EC 4.2.1.3, 4.2.1.4), encoded by Oweho_1301 or Oweho_1302 or MetaCyc_GHWV_1301_MONOMER or MetaCyc_GHWV_1302_MONOMER.
- H2O + acetyl-CoA(4-) + oxaloacetate <=> H(+) + CoA + citrate in the intracellular. acetyl-CoA:oxaloacetate C-acetyltransferase (thioester-hydrolysing) (EC 2.3.3.1, 2.3.3.3, 4.1.3.7), encoded by Oweho_3089 or MetaCyc_GHWV_3088_MONOMER.
- CoA + acetoacetyl-CoA(4-) <=> 2 acetyl-CoA(4-) in the intracellular. Acetyl-CoA:acetyl-CoA C-acetyltransferase (EC 2.3.1.16, 2.3.1.9), encoded by Oweho_1078.
- H(+) + L-glutamine zwitterion + ADP + phosphate <=> NH4(+) + ATP + L-glutamate in the intracellular. L-Glutamate:ammonia ligase (ADP-forming) (EC 6.3.1.2), encoded by Oweho_1430 or Oweho_0739 or MetaCyc_GHWV_1430_MONOMER.
- glycine + (6S)-5,6,7,8-tetrahydrofolate + NAD(+) <=> NADH(2-) + CO(2) + NH4(+) + (6R)-5,10-methylenetetrahydrofolate in the intracellular. glycine synthase (EC 1.4.4.2, 1.8.1.4, 2.1.2.10), encoded by Oweho_1912 or Oweho_1016 or MetaCyc_GHWV_1810_MONOMER.
- (6R)-5,10-methylenetetrahydrofolate + H2O + glycine <=> L-serine + (6S)-5,6,7,8-tetrahydrofolate in the intracellular. 5,10-Methylenetetrahydrofolate:glycine hydroxymethyltransferase (EC 2.1.2.1), encoded by Oweho_0923 or Oweho_1016 or MetaCyc_GHWV_923_MONOMER or MetaCyc_GHWV_1642_MONOMER.
- L-serine + glyoxylate <=> glycine + 3-hydroxypyruvate in the intracellular. L-Serine:glyoxylate aminotransferase (EC 2.6.1.45), encoded by Oweho_0923.
- H2O + 10-formyltetrahydrofolate(2-) <=> H(+) + formate + (6S)-5,6,7,8-tetrahydrofolate in the intracellular. 10-Formyltetrahydrofolate amidohydrolase (EC 3.5.1.10), no gene assigned.
- H(+) + NADH(2-) + oxaloacetate <=> NAD(+) + (S)-malate in the intracellular. (S)-malate:NAD+ oxidoreductase (EC 1.1.1.299, 1.1.1.37, 1.1.1.38), encoded by Oweho_0241.
- succinyl-CoA(5-) <=> (R)-methylmalonyl-CoA(5-) in the intracellular. (R)-Methylmalonyl-CoA CoA-carbonylmutase (EC 5.4.99.2), encoded by Oweho_1455 or Oweho_1495 or Oweho_1496.
- (R)-methylmalonyl-CoA(5-) <=> (S)-methylmalonyl-CoA(5-) in the intracellular. Methylmalonyl-CoA epimerase (EC 5.1.99.1), encoded by Oweho_2095.
- H(+) + (S)-methylmalonyl-CoA(5-) + ADP + phosphate <=> ATP + bicarbonate + propionyl-CoA(4-) in the intracellular. Propanoyl-CoA:carbon-dioxide ligase (ADP-forming) (EC 6.4.1.3), encoded by Oweho_2126.
- pyruvate + glyoxylate <=> 4-hydroxy-2-oxoglutarate(2-) in the intracellular. 4-hydroxy-2-oxoglutarate glyoxylate-lyase (pyruvate-forming) (EC 4.1.1.3, 4.1.2.14, 4.1.3.16), encoded by Oweho_2216.
- H2O + crotonoyl-CoA(4-) <=> (R)-3-hydroxybutanoyl-CoA(4-) in the intracellular. (3R)-3-Hydroxybutanoyl-CoA hydro-lyase (EC 1.1.1.36, 4.2.1.55), encoded by Oweho_2388.
- 2 H2O + dioxygen <=> 2 hydrogen peroxide in the intracellular. hydrogen-peroxide:hydrogen-peroxide oxidoreductase (EC 1.11.1.21, 1.11.1.6), encoded by Oweho_1380 or MetaCyc_GHWV_1116_MONOMER or MetaCyc_GHWV_1380_MONOMER or MetaCyc_GHWV_1682_MONOMER.
- (2S)-ethylmalonyl-CoA <=> (S)-ethylmalonyl-CoA in the intracellular. (2S)-ethylmalonyl-CoA epimerase (EC 5.1.99.1), encoded by Oweho_2095.